Pathway: Metabolic pathways - Pseudomonas denitrificans (nom. rej.) (part 4 of 9)
KEGG pathway pden01100
Organism: Pseudomonas denitrificans (nom. rej.) (Prokaryotes > Bacteria > other Gammaproteobacteria > Halopseudomonas)
The steps and any description are KEGG's general ones. This genome's genes are matched to them by orthology.

Lipoic acid biosynthesis, plants and bacteria, octanoyl-ACP => dihydrolipoyl-E2/H (module M00881, complete in this genome)
2) [Lipoyl-carrier protein E2]-N6-octanoyl-L-lysine <=> Enzyme N6-(dihydrolipoyl)lysine. [Lipoyl-carrier protein E2]-N6-octanoyl-L-lysine + [Fe-S] cluster scaffold protein carrying a [4Fe-4S]2+ cluster + 2 S-Adenosyl-L-methionine + 2 Reduced [2Fe-2S] ferredoxin + 8 H+ <=> Enzyme N6-(dihydrolipoyl)lysine + [Fe-S] cluster scaffold protein + 2 Hydrogen sulfide + 4 Fe2+ + 2 L-Methionine + 2 5'-Deoxyadenosine + 2 Oxidized [2Fe-2S] ferredoxin (R12423, EC 2.8.1.8). Catalysed by lipoyl synthase: lipA (F1C79_28780).
3) From the substrate of step 1: Octanoyl-[acp] <=> [Glycine cleavage system H]-N6-octanoyl-L-lysine. Octanoyl-[acp] + Glycine cleavage system H <=> [Glycine cleavage system H]-N6-octanoyl-L-lysine + Acyl-carrier protein (R12428, EC 2.3.1.181). Catalysed by lipoyl(octanoyl) transferase: lipB.
4) [Glycine cleavage system H]-N6-octanoyl-L-lysine <=> Dihydrolipoylprotein. [Glycine cleavage system H]-N6-octanoyl-L-lysine + [Fe-S] cluster scaffold protein carrying a [4Fe-4S]2+ cluster + 2 S-Adenosyl-L-methionine + 2 Reduced [2Fe-2S] ferredoxin + 8 H+ <=> Dihydrolipoylprotein + [Fe-S] cluster scaffold protein + 2 Hydrogen sulfide + 4 Fe2+ + 2 L-Methionine + 2 5'-Deoxyadenosine + 2 Oxidized [2Fe-2S] ferredoxin (R12424, EC 2.8.1.8). Catalysed by lipoyl synthase: lipA.

Hydroxyproline degradation, trans-4-hydroxy-L-proline => 2-oxoglutarate (module M00948, complete in this genome)
1) Hydroxyproline <=> cis-4-Hydroxy-D-proline (R03296, EC 5.1.1.8). Catalysed by 4-hydroxyproline epimerase: F1C79_29270.
2) cis-4-Hydroxy-D-proline <=> 1-Pyrroline-4-hydroxy-2-carboxylate. cis-4-Hydroxy-D-proline + Acceptor <=> 1-Pyrroline-4-hydroxy-2-carboxylate + Reduced acceptor (R11428, EC 1.5.99.-). Catalysed by D-hydroxyproline dehydrogenase subunit beta: F1C79_29265; D-hydroxyproline dehydrogenase subunit alpha: F1C79_29255; D-hydroxyproline dehydrogenase subunit gamma: F1C79_29260.
3) 1-Pyrroline-4-hydroxy-2-carboxylate <=> 2,5-Dioxopentanoate. 1-Pyrroline-4-hydroxy-2-carboxylate + H2O <=> 2,5-Dioxopentanoate + Ammonia (R02280, EC 3.5.4.22). Catalysed by 1-pyrroline-4-hydroxy-2-carboxylate deaminase: F1C79_29215.
4) 2,5-Dioxopentanoate <=> 2-Oxoglutarate. 2,5-Dioxopentanoate + NADP+ + H2O <=> 2-Oxoglutarate + NADPH + H+ (R00264, EC 1.2.1.26, 1.2.1.3). Catalysed by aldehyde dehydrogenase (NAD+): F1C79_24135; 2,5-dioxopentanoate dehydrogenase: F1C79_29210.

Guanine ribonucleotide degradation, GMP => Urate (module M00959, complete in this genome)
1) GMP <=> Guanosine. GMP + H2O <=> Guanosine + Orthophosphate (R01227, EC 3.1.3.5, 3.1.3.-). Catalysed by 5'-nucleotidase: F1C79_03860; 5'/3'-nucleotidase: surE; GMP/IMP 5'-nucleotidase: F1C79_26460.
2) Guanosine <=> Guanine. Guanosine + Orthophosphate <=> Guanine + alpha-D-Ribose 1-phosphate (R02147, EC 2.4.2.1). Catalysed by purine-nucleoside/S-methyl-5'-thioadenosine phosphorylase / adenosine deaminase: pgeF; purine/pyrimidine-nucleoside phosphorylase: F1C79_05120.
3) Guanine <=> Xanthine. Guanine + H2O <=> Xanthine + Ammonia (R01676, EC 3.5.4.3). Catalysed by guanine deaminase: F1C79_05710.
4) Xanthine <=> Urate. Reaction R02103 (xdhA, xdhB), as in step 7 of module M00958.

Ectoine degradation, ectoine => aspartate (module M00919, complete in this genome)
1) Ectoine <=> N(alpha)-Acetyl-L-2,4-diaminobutyrate. Ectoine + H2O <=> N(alpha)-Acetyl-L-2,4-diaminobutyrate (R09800, EC 3.5.4.44). Catalysed by ectoine hydrolase: doeA (F1C79_24705).
2) N(alpha)-Acetyl-L-2,4-diaminobutyrate <=> L-2,4-Diaminobutanoate. N(alpha)-Acetyl-L-2,4-diaminobutyrate + H2O <=> L-2,4-Diaminobutanoate + Acetate (R09801, EC 3.5.1.125). Catalysed by N2-acetyl-L-2,4-diaminobutanoate deacetylase: doeB (F1C79_24710).
3) L-2,4-Diaminobutanoate <=> L-Aspartate 4-semialdehyde. L-Glutamate + L-Aspartate 4-semialdehyde <=> 2-Oxoglutarate + L-2,4-Diaminobutanoate (R06977, EC 2.6.1.76). Catalysed by L-2,4-diaminobutyrate transaminase: F1C79_24730.
4) L-Aspartate 4-semialdehyde <=> L-Aspartate. L-Aspartate 4-semialdehyde + NAD+ + H2O <=> L-Aspartate + NADH + H+ (R09805, EC 1.2.1.-). Catalysed by aspartate-semialdehyde dehydrogenase: F1C79_24725.

UDP-MurNAc biosynthesis, anhMurNAc => UDP-MurNAc (module M00996, complete in this genome)
1) 1,6-Anhydro-N-acetyl-beta-muramate <=> N-Acetylmuramic acid 6-phosphate. ATP + 1,6-Anhydro-N-acetyl-beta-muramate + H2O <=> ADP + N-Acetylmuramic acid 6-phosphate (R12755, EC 2.7.1.170). Catalysed by anhydro-N-acetylmuramic acid kinase: F1C79_28125.
2) N-Acetylmuramic acid 6-phosphate <=> N-Acetylmuramate. N-Acetylmuramic acid 6-phosphate + H2O <=> N-Acetylmuramate + Orthophosphate (R11785, EC 3.1.3.105). Catalysed by N-acetyl-D-muramate 6-phosphate phosphatase: mupP (F1C79_02120).
3) N-Acetylmuramate <=> N-Acetylmuramic acid alpha-1-phosphate. N-Acetylmuramate + ATP <=> N-Acetylmuramic acid alpha-1-phosphate + ADP (R11024, EC 2.7.1.221). Catalysed by N-acetylmuramate 1-kinase: F1C79_10885, F1C79_27575.
4) N-Acetylmuramic acid alpha-1-phosphate <=> UDP-N-acetylmuramate. N-Acetylmuramic acid alpha-1-phosphate + UTP <=> UDP-N-acetylmuramate + Diphosphate (R11025, EC 2.7.7.99). Catalysed by N-acetyl-alpha-D-muramate 1-phosphate uridylyltransferase: F1C79_27580.

Serine biosynthesis, glycerate-3P => serine (module M00020, complete in this genome)
1) 3-Phospho-D-glycerate <=> 3-Phosphonooxypyruvate. 3-Phospho-D-glycerate + NAD+ <=> 3-Phosphonooxypyruvate + NADH + H+ (R01513, EC 1.1.1.95). Catalysed by D-3-phosphoglycerate dehydrogenase / 2-oxoglutarate reductase: F1C79_06155, serA (F1C79_22780).
2) 3-Phosphonooxypyruvate <=> O-Phospho-L-serine. O-Phospho-L-serine + 2-Oxoglutarate <=> 3-Phosphonooxypyruvate + L-Glutamate (R04173, EC 2.6.1.52). Catalysed by phosphoserine aminotransferase: serC.
3) O-Phospho-L-serine <=> L-Serine. O-Phospho-L-serine + H2O <=> L-Serine + Orthophosphate (R00582, EC 3.1.3.3). Catalysed by phosphoserine phosphatase: serB (F1C79_21040); phosphoserine / homoserine phosphotransferase: thrH.

Phenylalanine biosynthesis, chorismate => phenylpyruvate => phenylalanine (module M00024, complete in this genome)
1) Chorismate <=> Prephenate (R01715, EC 5.4.99.5). Catalysed by chorismate mutase / prephenate dehydratase: pheA (F1C79_02150).
2) Prephenate <=> Phenylpyruvate. Prephenate <=> Phenylpyruvate + H2O + CO2 (R01373, EC 4.2.1.51). Catalysed by chorismate mutase / prephenate dehydratase: pheA.
3) Phenylpyruvate <=> L-Phenylalanine. L-Phenylalanine + 2-Oxoglutarate <=> Phenylpyruvate + L-Glutamate (R00694, EC 2.6.1.57, 2.6.1.9). Catalysed by histidinol-phosphate aminotransferase: F1C79_02160, F1C79_30655; aromatic-amino-acid transaminase: F1C79_14255.

C10-C20 isoprenoid biosynthesis, bacteria (module M00364, complete in this genome)
1) Dimethylallyl diphosphate + Isopentenyl diphosphate <=> Geranyl diphosphate. Dimethylallyl diphosphate + Isopentenyl diphosphate <=> Diphosphate + Geranyl diphosphate (R01658, EC 2.5.1.1). Catalysed by geranylgeranyl diphosphate synthase, type II: ispA (F1C79_29280).
2) Geranyl diphosphate + Isopentenyl diphosphate <=> trans,trans-Farnesyl diphosphate. Geranyl diphosphate + Isopentenyl diphosphate <=> Diphosphate + trans,trans-Farnesyl diphosphate (R02003, EC 2.5.1.10). Catalysed by geranylgeranyl diphosphate synthase, type II: ispA.
3) trans,trans-Farnesyl diphosphate + Isopentenyl diphosphate <=> Geranylgeranyl diphosphate. trans,trans-Farnesyl diphosphate + Isopentenyl diphosphate <=> Diphosphate + Geranylgeranyl diphosphate (R02061, EC 2.5.1.29). Catalysed by geranylgeranyl diphosphate synthase, type II: ispA.

Tyrosine biosynthesis, chorismate => arogenate => tyrosine (module M00040, complete in this genome)
1) Chorismate <=> Prephenate. Reaction R01715 (pheA), as in step 1 of module M00024.
2) Prephenate <=> L-Arogenate. Oxaloacetate + L-Arogenate <=> L-Aspartate + Prephenate (R01731, EC 2.6.1.57). Catalysed by aromatic-amino-acid transaminase: F1C79_14255.
3) L-Arogenate <=> L-Tyrosine. L-Arogenate + NAD+ <=> L-Tyrosine + CO2 + NADH + H+ (R00732, EC 1.3.1.43). Catalysed by cyclohexadieny/prephenate dehydrogenase / 3-phosphoshikimate 1-carboxyvinyltransferase: F1C79_02165.

Proline biosynthesis, glutamate => proline (module M00015, complete in this genome)
1) L-Glutamate <=> L-Glutamyl 5-phosphate. ATP + L-Glutamate <=> ADP + L-Glutamyl 5-phosphate (R00239, EC 2.7.2.11). Catalysed by glutamate 5-kinase: F1C79_29830.
2) L-Glutamyl 5-phosphate <=> L-Glutamate 5-semialdehyde. L-Glutamate 5-semialdehyde + Orthophosphate + NADP+ <=> L-Glutamyl 5-phosphate + NADPH + H+ (R03313, EC 1.2.1.41). Catalysed by glutamate-5-semialdehyde dehydrogenase: F1C79_28725.
3) L-Glutamate 5-semialdehyde <=> (S)-1-Pyrroline-5-carboxylate. L-Glutamate 5-semialdehyde <=> (S)-1-Pyrroline-5-carboxylate + H2O (R03314). Non-enzymatic.
4) (S)-1-Pyrroline-5-carboxylate <=> L-Proline. L-Proline + NADP+ <=> (S)-1-Pyrroline-5-carboxylate + NADPH + H+ (R01251, EC 1.5.1.2). Catalysed by pyrroline-5-carboxylate reductase: F1C79_26680.

UDP-Glc biosynthesis, Glc => UDP-Glc (module M00549, complete in this genome)
1) alpha-D-Glucose <=> alpha-D-Glucose 6-phosphate. ATP + alpha-D-Glucose <=> ADP + alpha-D-Glucose 6-phosphate (R01786, EC 2.7.1.2). Catalysed by glucokinase: F1C79_02585.
2) alpha-D-Glucose 6-phosphate <=> D-Glucose 1-phosphate. D-Glucose 1-phosphate <=> alpha-D-Glucose 6-phosphate (R00959, EC 5.4.2.2). Catalysed by phosphomannomutase / phosphoglucomutase: F1C79_23360.
3) D-Glucose 1-phosphate <=> UDP-glucose. UTP + D-Glucose 1-phosphate <=> Diphosphate + UDP-glucose (R00289, EC 2.7.7.9). Catalysed by UTP--glucose-1-phosphate uridylyltransferase: galU (F1C79_09675).

Betaine biosynthesis, choline => betaine (module M00555, complete in this genome)
1) Choline <=> Betaine aldehyde. Choline + Acceptor <=> Betaine aldehyde + Reduced acceptor (R01025, EC 1.1.99.1). Catalysed by choline dehydrogenase: betA (F1C79_23590).
2) Betaine aldehyde <=> Betaine. Betaine aldehyde + NAD+ + H2O <=> Betaine + NADH + 2 H+ (R02565, EC 1.2.1.8). Catalysed by betaine-aldehyde dehydrogenase: F1C79_06105, F1C79_18605, betB (F1C79_23595), F1C79_29135. Alternatively: Betaine aldehyde + NADP+ + H2O <=> Betaine + NADPH + 2 H+ (R02566, EC 1.2.1.8). Catalysed by betaine-aldehyde dehydrogenase: F1C79_06105, F1C79_18605, betB, F1C79_29135.

Assimilatory nitrate reduction, nitrate => ammonia (module M00531, complete in this genome)
1) Nitrate <=> Nitrite. Reaction R00798 (F1C79_11210, F1C79_17840, narH, F1C79_04010, narI), as in step 1 of module M00529.
2) Nitrite <=> Ammonia. Ammonia + 3 NAD+ + 2 H2O <=> Nitrite + 3 NADH + 3 H+ (R00787, EC 1.7.1.4). Catalysed by nitrite reductase [NAD(P)H] small subunit: nirD (F1C79_04015); nitrite reductase [NAD(P)H] large subunit: F1C79_04020. Alternatively: Ammonia + 3 NADP+ + 2 H2O <=> Nitrite + 3 NADPH + 3 H+ (R00789, EC 1.7.1.4). Catalysed by nitrite reductase [NAD(P)H] small subunit: nirD; nitrite reductase [NAD(P)H] large subunit: F1C79_04020.

Phosphatidylethanolamine (PE) biosynthesis, PA => PS => PE (module M00093, complete in this genome)
1) Phosphatidate <=> CDP-diacylglycerol. CTP + Phosphatidate <=> Diphosphate + CDP-diacylglycerol (R01799, EC 2.7.7.41). Catalysed by phosphatidate cytidylyltransferase: F1C79_01460, F1C79_25865.
2) CDP-diacylglycerol <=> Phosphatidylserine. CDP-diacylglycerol + L-Serine <=> CMP + Phosphatidylserine (R01800, EC 2.7.8.8). Catalysed by CDP-diacylglycerol---serine O-phosphatidyltransferase: pssA (F1C79_19410).
3) Phosphatidylserine <=> Phosphatidylethanolamine. Phosphatidylserine <=> Phosphatidylethanolamine + CO2 (R02055, EC 4.1.1.65). Catalysed by phosphatidylserine decarboxylase: psd (F1C79_21020).

Arginine biosynthesis, ornithine => arginine (module M00844, complete in this genome)
1) Carbamoyl phosphate + L-Ornithine <=> L-Citrulline. Carbamoyl phosphate + L-Ornithine <=> Orthophosphate + L-Citrulline (R01398, EC 2.1.3.3). Catalysed by ornithine carbamoyltransferase: argF (F1C79_00410), F1C79_22430.
2) L-Citrulline + L-Aspartate <=> N-(L-Arginino)succinate. ATP + L-Citrulline + L-Aspartate <=> AMP + Diphosphate + N-(L-Arginino)succinate (R01954, EC 6.3.4.5). Catalysed by argininosuccinate synthase: F1C79_00460.
3) N-(L-Arginino)succinate <=> L-Arginine + Fumarate. N-(L-Arginino)succinate <=> Fumarate + L-Arginine (R01086, EC 4.3.2.1). Catalysed by argininosuccinate lyase: argH (F1C79_26075).

GDP-Man biosynthesis, Fru-6P => GDP-Man (module M01000, complete in this genome)
1) D-Fructose 6-phosphate <=> D-Mannose 6-phosphate. D-Mannose 6-phosphate <=> D-Fructose 6-phosphate (R00772, EC 5.3.1.8). Catalysed by mannose-1-phosphate guanylyltransferase / mannose-6-phosphate isomerase: F1C79_18005, F1C79_25085.
2) D-Mannose 6-phosphate <=> D-Mannose 1-phosphate (R01818, EC 5.4.2.8). Catalysed by phosphomannomutase / phosphoglucomutase: F1C79_23360.
3) D-Mannose 1-phosphate <=> GDP-mannose. GTP + D-Mannose 1-phosphate <=> Diphosphate + GDP-mannose (R00885, EC 2.7.7.13). Catalysed by mannose-1-phosphate guanylyltransferase / mannose-6-phosphate isomerase: F1C79_18005, F1C79_25085.

GDP-D-Rha biosynthesis, GDP-Man => GDP-D-Rha (module M01018, complete in this genome)
1) GDP-mannose <=> GDP-4-dehydro-6-deoxy-D-mannose. GDP-mannose <=> GDP-4-dehydro-6-deoxy-D-mannose + H2O (R00888, EC 4.2.1.47). Catalysed by GDPmannose 4,6-dehydratase: gmd (F1C79_25080).
2) GDP-4-dehydro-6-deoxy-D-mannose <=> GDP-6-deoxy-D-mannose. GDP-6-deoxy-D-mannose + NAD+ <=> GDP-4-dehydro-6-deoxy-D-mannose + NADH + H+ (R03397, EC 1.1.1.281). Catalysed by GDP-4-dehydro-6-deoxy-D-mannose reductase: F1C79_25075. Alternatively: GDP-6-deoxy-D-mannose + NADP+ <=> GDP-4-dehydro-6-deoxy-D-mannose + NADPH + H+ (R03399, EC 1.1.1.281). Catalysed by GDP-4-dehydro-6-deoxy-D-mannose reductase: F1C79_25075.

Cysteine biosynthesis, serine => cysteine (module M00021, complete in this genome)
1) L-Serine <=> O-Acetyl-L-serine. L-Serine + Acetyl-CoA <=> O-Acetyl-L-serine + CoA (R00586, EC 2.3.1.30). Catalysed by serine O-acetyltransferase: F1C79_08475, cysE (F1C79_17175).
2) O-Acetyl-L-serine + Hydrogen sulfide <=> L-Cysteine. O-Acetyl-L-serine + Hydrogen sulfide <=> L-Cysteine + Acetate (R00897, EC 2.5.1.47). Catalysed by cysteine synthase: cysK (F1C79_15290).

Glutathione biosynthesis, glutamate => glutathione (module M00118, complete in this genome)
1) L-Glutamate <=> gamma-L-Glutamyl-L-cysteine. ATP + L-Glutamate + L-Cysteine <=> ADP + Orthophosphate + gamma-L-Glutamyl-L-cysteine (R00894, EC 6.3.2.2). Catalysed by glutamate---cysteine ligase: gshA (F1C79_22605); glutamate---cysteine ligase / carboxylate-amine ligase: F1C79_08515.
2) gamma-L-Glutamyl-L-cysteine <=> Glutathione. ATP + gamma-L-Glutamyl-L-cysteine + Glycine <=> ADP + Orthophosphate + Glutathione (R00497, EC 6.3.2.3). Catalysed by glutathione synthase: gshB (F1C79_26745).

Phosphate acetyltransferase-acetate kinase pathway, acetyl-CoA => acetate (module M00579, complete in this genome)
1) Acetyl-CoA <=> Acetyl phosphate. Acetyl-CoA + Orthophosphate <=> CoA + Acetyl phosphate (R00230, EC 2.3.1.8). Catalysed by phosphate acetyltransferase: F1C79_18405.
2) Acetyl phosphate <=> Acetate. ATP + Acetate <=> ADP + Acetyl phosphate (R00315, EC 2.7.2.1). Catalysed by acetate kinase: F1C79_18400.

Proline degradation, proline => glutamate (module M00970, complete in this genome)
1) L-Proline <=> (S)-1-Pyrroline-5-carboxylate. L-Proline + Quinone <=> (S)-1-Pyrroline-5-carboxylate + Hydroquinone (R01253, EC 1.5.5.2). Catalysed by RHH-type transcriptional regulator, proline utilization regulon repressor / proline dehydrogenase / delta 1-pyrroline-5-carboxylate dehydrogenase: putA (F1C79_10125).
2) (S)-1-Pyrroline-5-carboxylate <=> L-Glutamate 5-semialdehyde. L-Glutamate 5-semialdehyde <=> (S)-1-Pyrroline-5-carboxylate + H2O (R03314). Non-enzymatic.
3) L-Glutamate 5-semialdehyde <=> L-Glutamate. L-Glutamate 5-semialdehyde + NADP+ + H2O <=> L-Glutamate + NADPH + H+ (R13148, EC 1.2.1.88). Catalysed by RHH-type transcriptional regulator, proline utilization regulon repressor / proline dehydrogenase / delta 1-pyrroline-5-carboxylate dehydrogenase: putA.

Tetrahydrofolate biosynthesis, GTP => THF (module M00126, partly present)
1) GTP <=> Formamidopyrimidine nucleoside triphosphate. Reaction R00428 (folE, F1C79_25630), as in step 1 of module M00988.
2) Formamidopyrimidine nucleoside triphosphate <=> 2,5-Diaminopyrimidine nucleoside triphosphate. Reaction R05046 (folE, F1C79_25630), as in step 2 of module M00988.
3) 2,5-Diaminopyrimidine nucleoside triphosphate <=> 2,5-Diamino-6-(5'-triphosphoryl-3',4'-trihydroxy-2'-oxopentyl)-amino-4-oxopyrimidine. Reaction R05048 (folE, F1C79_25630), as in step 3 of module M00988.
4) 2,5-Diamino-6-(5'-triphosphoryl-3',4'-trihydroxy-2'-oxopentyl)-amino-4-oxopyrimidine <=> 7,8-Dihydroneopterin 3'-triphosphate. Reaction R04639 (folE, F1C79_25630), as in step 4 of module M00988.
5) 7,8-Dihydroneopterin 3'-triphosphate <=> Dihydroneopterin phosphate. Reaction R04638. No gene is listed for this step.
6) Dihydroneopterin phosphate <=> 7,8-Dihydroneopterin. Reaction R04621. No gene is listed for this step.
7) 7,8-Dihydroneopterin <=> 6-(Hydroxymethyl)-7,8-dihydropterin. 7,8-Dihydroneopterin <=> Glycolaldehyde + 6-(Hydroxymethyl)-7,8-dihydropterin (R03504, EC 4.1.2.25). Catalysed by 7,8-dihydroneopterin aldolase/epimerase/oxygenase: folB (F1C79_27505).
8) 6-(Hydroxymethyl)-7,8-dihydropterin <=> 6-Hydroxymethyl-7,8-dihydropterin diphosphate. ATP + 6-(Hydroxymethyl)-7,8-dihydropterin <=> AMP + 6-Hydroxymethyl-7,8-dihydropterin diphosphate (R03503, EC 2.7.6.3). Catalysed by 2-amino-4-hydroxy-6-hydroxymethyldihydropteridine diphosphokinase: folK (F1C79_19535).
9) From the product of step 7: 6-(Hydroxymethyl)-7,8-dihydropterin <=> Dihydropteroate. 6-(Hydroxymethyl)-7,8-dihydropterin + 4-Aminobenzoate <=> Dihydropteroate + H2O (R03066, EC 2.5.1.15). Catalysed by dihydropteroate synthase: folP (F1C79_19685).
10) From the product of step 8: 6-Hydroxymethyl-7,8-dihydropterin diphosphate <=> Dihydropteroate. 6-Hydroxymethyl-7,8-dihydropterin diphosphate + 4-Aminobenzoate <=> Diphosphate + Dihydropteroate (R03067, EC 2.5.1.15). Catalysed by dihydropteroate synthase: folP.
11) Dihydropteroate <=> Dihydrofolate. ATP + Dihydropteroate + L-Glutamate <=> ADP + Orthophosphate + Dihydrofolate (R02237, EC 6.3.2.12, 6.3.2.17). Catalysed by dihydrofolate synthase / folylpolyglutamate synthase: folC (F1C79_14085).
12) Dihydrofolate <=> Tetrahydrofolate. Tetrahydrofolate + NAD+ <=> Dihydrofolate + NADH + H+ (R00936, EC 1.5.1.3). Catalysed by dihydrofolate reductase: F1C79_22505; dihydromonapterin reductase / dihydrofolate reductase: folM (F1C79_18305). Alternatively: Tetrahydrofolate + NADP+ <=> Dihydrofolate + NADPH + H+ (R00939, EC 1.5.1.3). Catalysed by dihydrofolate reductase: F1C79_22505; dihydromonapterin reductase / dihydrofolate reductase: folM.

Pentose phosphate pathway (Pentose phosphate cycle) (module M00004, partly present)
1) beta-D-Glucose 6-phosphate <=> D-Glucono-1,5-lactone 6-phosphate. beta-D-Glucose 6-phosphate + NADP+ <=> D-Glucono-1,5-lactone 6-phosphate + NADPH + H+ (R02736, EC 1.1.1.363, 1.1.1.49). Catalysed by glucose-6-phosphate 1-dehydrogenase: zwf (F1C79_14340), F1C79_23900. Alternatively: beta-D-Glucose 6-phosphate + NAD+ <=> D-Glucono-1,5-lactone 6-phosphate + NADH + H+ (R10907, EC 1.1.1.363). Catalysed by glucose-6-phosphate 1-dehydrogenase: zwf, F1C79_23900.
2) D-Glucono-1,5-lactone 6-phosphate <=> 6-Phospho-D-gluconate. D-Glucono-1,5-lactone 6-phosphate + H2O <=> 6-Phospho-D-gluconate (R02035, EC 3.1.1.31). Catalysed by 6-phosphogluconolactonase: pgl (F1C79_14335).
3) 6-Phospho-D-gluconate <=> D-Ribulose 5-phosphate. Reaction R01528 or R10221. No gene is listed for this step.
4) D-Ribulose 5-phosphate <=> D-Xylulose 5-phosphate. Reaction R01529 (F1C79_27630), as in step 4 of module M00007.
5) From the product of step 3: D-Ribulose 5-phosphate <=> D-Ribose 5-phosphate. Reaction R01056 (rpiA), as in step 5 of module M00007.
6) D-Ribose 5-phosphate + D-Xylulose 5-phosphate <=> Sedoheptulose 7-phosphate + D-Glyceraldehyde 3-phosphate. Reaction R01641 (tkt), as in step 3 of module M00007.
7) Sedoheptulose 7-phosphate + D-Glyceraldehyde 3-phosphate <=> D-Erythrose 4-phosphate + D-Fructose 6-phosphate. Reaction R08575 (tal), as in step 2 of module M00007.
8) D-Erythrose 4-phosphate + D-Xylulose 5-phosphate <=> D-Fructose 6-phosphate + D-Glyceraldehyde 3-phosphate. Reaction R01067 (tkt), as in step 1 of module M00007.
9) D-Fructose 6-phosphate <=> alpha-D-Glucose 6-phosphate. alpha-D-Glucose 6-phosphate <=> D-Fructose 6-phosphate (R13199, EC 5.3.1.9). Catalysed by glucose-6-phosphate isomerase: F1C79_19555.
10) alpha-D-Glucose 6-phosphate <=> beta-D-Glucose 6-phosphate (R02739, EC 5.1.3.15, 5.3.1.9). Catalysed by glucose-6-phosphate 1-epimerase: F1C79_23630; glucose-6-phosphate isomerase: F1C79_19555.

Heme biosynthesis, plants and bacteria, glutamate => heme (module M00121, partly present)
1) L-Glutamate <=> L-Glutamyl-tRNA(Glu). tRNA(Glu) + L-Glutamate + ATP <=> L-Glutamyl-tRNA(Glu) + Diphosphate + AMP (R05578, EC 6.1.1.17). Catalysed by glutamyl-tRNA synthetase: F1C79_14230.
2) L-Glutamyl-tRNA(Glu) <=> (S)-4-Amino-5-oxopentanoate. L-Glutamyl-tRNA(Glu) + NADPH + H+ <=> (S)-4-Amino-5-oxopentanoate + tRNA(Glu) + NADP+ (R04109, EC 1.2.1.70). Catalysed by glutamyl-tRNA reductase: F1C79_19145.
3) (S)-4-Amino-5-oxopentanoate <=> 5-Aminolevulinate. 5-Aminolevulinate <=> (S)-4-Amino-5-oxopentanoate (R02272, EC 5.4.3.8). Catalysed by glutamate-1-semialdehyde 2,1-aminomutase: F1C79_24055.
4) 5-Aminolevulinate <=> Porphobilinogen. 2 5-Aminolevulinate <=> Porphobilinogen + 2 H2O (R00036, EC 4.2.1.24). Catalysed by porphobilinogen synthase: hemB (F1C79_26180).
5) Porphobilinogen <=> Hydroxymethylbilane. 4 Porphobilinogen + H2O <=> Hydroxymethylbilane + 4 Ammonia (R00084, EC 2.5.1.61). Catalysed by hydroxymethylbilane synthase: hemC (F1C79_26090).
6) Hydroxymethylbilane <=> Uroporphyrinogen III. Reaction R03165. No gene is listed for this step.
7) Uroporphyrinogen III <=> Coproporphyrinogen III. Uroporphyrinogen III <=> Coproporphyrinogen III + 4 CO2 (R03197, EC 4.1.1.37). Catalysed by uroporphyrinogen decarboxylase: hemE (F1C79_21520).
8) Coproporphyrinogen III <=> Protoporphyrinogen IX. Coproporphyrinogen III + Oxygen <=> Protoporphyrinogen IX + 2 CO2 + 2 H2O (R03220, EC 1.3.3.3). Catalysed by coproporphyrinogen III oxidase: hemF (F1C79_24785). Alternatively: Coproporphyrinogen III + 2 S-Adenosyl-L-methionine <=> Protoporphyrinogen IX + 2 CO2 + 2 L-Methionine + 2 5'-Deoxyadenosine (R06895, EC 1.3.98.3). Catalysed by oxygen-independent coproporphyrinogen III oxidase: hemN (F1C79_11200), hemN (F1C79_12560).
9) Protoporphyrinogen IX <=> Protoporphyrin. Protoporphyrinogen IX + 3 Acceptor <=> Protoporphyrin + 3 Reduced acceptor (R12605, EC 1.3.99.-). Catalysed by protoporphyrinogen IX oxidase: hemJ (F1C79_28105).
10) Protoporphyrin <=> Heme. Protoporphyrin + Fe2+ <=> Heme + 2 H+ (R00310, EC 4.98.1.1). Catalysed by protoporphyrin/coproporphyrin ferrochelatase: F1C79_19090.

Reductive pentose phosphate cycle (Calvin cycle) (module M00165, partly present)
1) CO2 + D-Ribulose 1,5-bisphosphate <=> 3-Phospho-D-glycerate. Reaction R00024. No gene is listed for this step.
2) 3-Phospho-D-glycerate <=> 3-Phospho-D-glyceroyl phosphate. ATP + 3-Phospho-D-glycerate <=> ADP + 3-Phospho-D-glyceroyl phosphate (R01512, EC 2.7.2.3). Catalysed by phosphoglycerate kinase: F1C79_21615.
3) 3-Phospho-D-glyceroyl phosphate <=> D-Glyceraldehyde 3-phosphate. D-Glyceraldehyde 3-phosphate + Orthophosphate + NAD+ <=> 3-Phospho-D-glyceroyl phosphate + NADH + H+ (R01061, EC 1.2.1.12). Catalysed by glyceraldehyde 3-phosphate dehydrogenase (phosphorylating): gap (F1C79_02575), F1C79_13605.
4) D-Glyceraldehyde 3-phosphate <=> Glycerone phosphate. Reaction R01015. No gene is listed for this step.
5) D-Glyceraldehyde 3-phosphate + Glycerone phosphate <=> D-Fructose 1,6-bisphosphate. D-Fructose 1,6-bisphosphate <=> Glycerone phosphate + D-Glyceraldehyde 3-phosphate (R01068, EC 4.1.2.13). Catalysed by fructose-bisphosphate aldolase, class II: fba (F1C79_21600).
6) D-Fructose 1,6-bisphosphate <=> D-Fructose 6-phosphate. D-Fructose 1,6-bisphosphate + H2O <=> D-Fructose 6-phosphate + Orthophosphate (R00762, EC 3.1.3.11). Catalysed by fructose-1,6-bisphosphatase I: F1C79_21895.
7) D-Fructose 6-phosphate + D-Glyceraldehyde 3-phosphate <=> D-Erythrose 4-phosphate + D-Xylulose 5-phosphate. Reaction R01067 (tkt), as in step 1 of module M00007.
8) D-Erythrose 4-phosphate + Glycerone phosphate <=> Sedoheptulose 1,7-bisphosphate. Sedoheptulose 1,7-bisphosphate <=> Glycerone phosphate + D-Erythrose 4-phosphate (R01829, EC 4.1.2.13). Catalysed by fructose-bisphosphate aldolase, class II: fba.
9) From the product of step 7: D-Erythrose 4-phosphate + D-Fructose 6-phosphate <=> Sedoheptulose 7-phosphate + D-Glyceraldehyde 3-phosphate. Reaction R08575 (tal), as in step 2 of module M00007.
10) From the product of step 8: Sedoheptulose 1,7-bisphosphate <=> Sedoheptulose 7-phosphate. Reaction R01845. No gene is listed for this step.
11) Sedoheptulose 7-phosphate + D-Glyceraldehyde 3-phosphate <=> D-Ribose 5-phosphate + D-Xylulose 5-phosphate. Reaction R01641 (tkt), as in step 3 of module M00007.
12) D-Ribose 5-phosphate <=> D-Ribulose 5-phosphate. Reaction R01056 (rpiA), as in step 5 of module M00007.
13) From the product of step 11: D-Xylulose 5-phosphate <=> D-Ribulose 5-phosphate. Reaction R01529 (F1C79_27630), as in step 4 of module M00007.
14) D-Ribulose 5-phosphate <=> D-Ribulose 1,5-bisphosphate. Reaction R01523. No gene is listed for this step.

Cobalamin biosynthesis, anaerobic, uroporphyrinogen III => sirohydrochlorin => cobyrinate a,c-diamide (module M00924, partly present)
1) Uroporphyrinogen III <=> Precorrin 2. 2 S-Adenosyl-L-methionine + Uroporphyrinogen III <=> 2 S-Adenosyl-L-homocysteine + Precorrin 2 (R03194, EC 2.1.1.107). Catalysed by uroporphyrin-III C-methyltransferase: cobA (F1C79_04005); uroporphyrin-III C-methyltransferase: F1C79_26100.
2) Precorrin 2 <=> Sirohydrochlorin. Reaction R03947. No gene is listed for this step.
3) Sirohydrochlorin <=> Cobalt-sirohydrochlorin. Reaction R05807. No gene is listed for this step.
4) Cobalt-sirohydrochlorin <=> Cobalt-factor III. Cobalt-sirohydrochlorin + S-Adenosyl-L-methionine <=> Cobalt-factor III + S-Adenosyl-L-homocysteine (R05808, EC 2.1.1.151). Catalysed by precorrin-2/cobalt-factor-2 C20-methyltransferase: F1C79_28455.
5) Cobalt-factor III <=> Cobalt-precorrin 4. Reaction R11580. No gene is listed for this step.
6) Cobalt-precorrin 4 <=> Cobalt-precorrin 5A. Cobalt-precorrin 4 + S-Adenosyl-L-methionine <=> Cobalt-precorrin 5A + S-Adenosyl-L-homocysteine (R05810, EC 2.1.1.271). Catalysed by precorrin-4/cobalt-precorrin-4 C11-methyltransferase: cobM (F1C79_28540).
7) Cobalt-precorrin 5A <=> Cobalt-precorrin 5B. Cobalt-precorrin 5A + H2O <=> Cobalt-precorrin 5B + Acetaldehyde (R07772, EC 3.7.1.12). Catalysed by cobalt-precorrin 5A hydrolase: F1C79_28535.
8) Cobalt-precorrin 5B <=> Cobalt-precorrin 6. Cobalt-precorrin 5B + S-Adenosyl-L-methionine <=> Cobalt-precorrin 6 + S-Adenosyl-L-homocysteine (R07773, EC 2.1.1.195). Catalysed by cobalt-precorrin-5B (C1)-methyltransferase: F1C79_28475.
9) Cobalt-precorrin 6 <=> Cobalt-dihydro-precorrin 6. Cobalt-precorrin 6 + NADH + H+ <=> Cobalt-dihydro-precorrin 6 + NAD+ (R05812, EC 1.3.1.106). Catalysed by precorrin-6A/cobalt-precorrin-6A reductase: F1C79_28480.
10) Cobalt-dihydro-precorrin 6 <=> Cobalt-precorrin 7. Cobalt-dihydro-precorrin 6 + S-Adenosyl-L-methionine <=> Cobalt-precorrin 7 + S-Adenosyl-L-homocysteine + CO2 (R07774, EC 2.1.1.196). Catalysed by precorrin-6B C5,15-methyltransferase / cobalt-precorrin-6B C5,C15-methyltransferase: cbiE (F1C79_28470).
11) Cobalt-precorrin 7 <=> Cobalt-precorrin 8. Cobalt-precorrin 7 + S-Adenosyl-L-methionine <=> Cobalt-precorrin 8 + S-Adenosyl-L-homocysteine (R07775, EC 2.1.1.289). Catalysed by precorrin-6B C5,15-methyltransferase / cobalt-precorrin-6B C5,C15-methyltransferase: cbiE.
12) Cobalt-precorrin 8 <=> Cobyrinate (R05814, EC 5.4.99.60). Catalysed by precorrin-8X/cobalt-precorrin-8 methylmutase: F1C79_28460.
13) Cobyrinate <=> Cob(II)yrinate a,c diamide. Cobyrinate + 2 L-Glutamine + 2 ATP + 2 H2O <=> Cob(II)yrinate a,c diamide + 2 L-Glutamate + 2 ADP + 2 Orthophosphate (R05815, EC 6.3.5.11). Catalysed by cobyrinic acid a,c-diamide synthase: F1C79_16360.

Methionine biosynthesis, aspartate => homoserine => methionine (module M00017, partly present)
1) L-Aspartate <=> 4-Phospho-L-aspartate. Reaction R00480 (F1C79_02335), as in step 1 of module M00016.
2) 4-Phospho-L-aspartate <=> L-Aspartate 4-semialdehyde. Reaction R02291 (asd), as in step 2 of module M00016.
3) L-Aspartate 4-semialdehyde <=> L-Homoserine. Reaction R01773 (F1C79_16835), as in step 3 of module M00018. Alternatively: Reaction R01775 (F1C79_16835), as in step 3 of module M00018.
4) L-Homoserine <=> O-Succinyl-L-homoserine. Succinyl-CoA + L-Homoserine <=> CoA + O-Succinyl-L-homoserine (R01777, EC 2.3.1.46). Catalysed by homoserine O-acetyltransferase/O-succinyltransferase: F1C79_26655.
5) O-Succinyl-L-homoserine <=> L-Cystathionine. O-Succinyl-L-homoserine + L-Cysteine <=> L-Cystathionine + Succinate (R03260, EC 2.5.1.48). Catalysed by cystathionine gamma-synthase: F1C79_20080.
6) From the product of step 3: L-Homoserine <=> O-Phospho-L-homoserine. Reaction R01771 (thrH), as in step 4 of module M00018.
7) O-Phospho-L-homoserine <=> L-Cystathionine. Reaction R13363. No gene is listed for this step.
8) L-Cystathionine <=> L-Homocysteine. Reaction R01286. No gene is listed for this step.
9) L-Homocysteine <=> L-Methionine. 5-Methyltetrahydrofolate + L-Homocysteine <=> Tetrahydrofolate + L-Methionine (R00946, EC 2.1.1.13). Catalysed by 5-methyltetrahydrofolate--homocysteine methyltransferase: metH (F1C79_04370). Alternatively: 5-Methyltetrahydropteroyltri-L-glutamate + L-Homocysteine <=> Tetrahydropteroyltri-L-glutamate + L-Methionine (R04405, EC 2.1.1.14). Catalysed by 5-methyltetrahydropteroyltriglutamate--homocysteine methyltransferase: metE (F1C79_06715).

Reductive citrate cycle (Arnon-Buchanan cycle) (module M00173, partly present)
1) Acetyl-CoA <=> Pyruvate. Reaction R01196 or R10866. No gene is listed for this step.
2) Pyruvate <=> Phosphoenolpyruvate. ATP + Pyruvate + H2O <=> AMP + Phosphoenolpyruvate + Orthophosphate (R00199, EC 2.7.9.2). Catalysed by pyruvate, water dikinase: ppsA (F1C79_03965).
3) Phosphoenolpyruvate <=> Oxaloacetate. Orthophosphate + Oxaloacetate <=> H2O + Phosphoenolpyruvate + CO2 (R00345, EC 4.1.1.31). Catalysed by phosphoenolpyruvate carboxylase: F1C79_01190.
  Alternative to steps 2-3: Pyruvate <=> Oxaloacetate. ATP + Pyruvate + HCO3- <=> ADP + Orthophosphate + Oxaloacetate (R00344, EC 6.4.1.1). Catalysed by pyruvate carboxylase subunit A: F1C79_23880; pyruvate carboxylase subunit B: oadA (F1C79_23875).
4) Oxaloacetate <=> (S)-Malate. Reaction R00342. No gene is listed for this step.
5) (S)-Malate <=> Fumarate. Reaction R01082 (F1C79_18735, F1C79_15035, F1C79_30540), as in step 9 of module M00009.
6) Fumarate <=> Succinate. Reaction R02164 (F1C79_05170, F1C79_05175, sdhC, sdhD), as in step 8 of module M00009.
7) Succinate <=> Succinyl-CoA. Reaction R00405 (sucD, sucC), as in step 7 of module M00009.
8) Succinyl-CoA <=> 2-Oxoglutarate. Reaction R01197. No gene is listed for this step.
9) 2-Oxoglutarate <=> Isocitrate. Reaction R00267 (F1C79_09835), as in step 3 of module M00009.
10) Isocitrate <=> cis-Aconitate. Reaction R01900 (acnA, acnB), as in step 2 of module M00009.
11) cis-Aconitate <=> Citrate. Reaction R01325 (acnA, acnB), as in step 2 of module M00009.
12) Citrate <=> (3S)-Citryl-CoA. Reaction R01322. No gene is listed for this step.
13) (3S)-Citryl-CoA <=> Oxaloacetate + Acetyl-CoA. Reaction R00354. No gene is listed for this step.

Phenylacetate degradation, phenylaxetate => acetyl-CoA/succinyl-CoA (module M00878, partly present)
1) Phenylacetic acid <=> Phenylacetyl-CoA. ATP + Phenylacetic acid + CoA <=> AMP + Diphosphate + Phenylacetyl-CoA (R02539, EC 6.2.1.30). Catalysed by phenylacetate-CoA ligase: paaF (F1C79_07955).
2) Phenylacetyl-CoA <=> 2-(1,2-Epoxy-1,2-dihydrophenyl)acetyl-CoA. Phenylacetyl-CoA + Oxygen + NADPH + H+ <=> 2-(1,2-Epoxy-1,2-dihydrophenyl)acetyl-CoA + H2O + NADP+ (R09838, EC 1.14.13.149). Catalysed by ring-1,2-phenylacetyl-CoA epoxidase subunit PaaA: paaA (F1C79_07945); ring-1,2-phenylacetyl-CoA epoxidase subunit PaaC: paaC (F1C79_07935); ring-1,2-phenylacetyl-CoA epoxidase subunit PaaD: paaJ (F1C79_07930); ring-1,2-phenylacetyl-CoA epoxidase subunit PaaE: paaK (F1C79_07925).
3) 2-(1,2-Epoxy-1,2-dihydrophenyl)acetyl-CoA <=> 2-Oxepin-2(3H)-ylideneacetyl-CoA (R09837, EC 5.3.3.18). Catalysed by 2-(1,2-epoxy-1,2-dihydrophenyl)acetyl-CoA isomerase: F1C79_07975, F1C79_24160.
4) 2-Oxepin-2(3H)-ylideneacetyl-CoA <=> 3-Oxo-5,6-dehydrosuberyl-CoA semialdehyde. 2-Oxepin-2(3H)-ylideneacetyl-CoA + H2O <=> 3-Oxo-5,6-dehydrosuberyl-CoA semialdehyde (R09836, EC 3.3.2.12). Catalysed by oxepin-CoA hydrolase / 3-oxo-5,6-dehydrosuberyl-CoA semialdehyde dehydrogenase: paaZ (F1C79_07920).
5) 3-Oxo-5,6-dehydrosuberyl-CoA semialdehyde <=> 3-Oxo-5,6-dehydrosuberyl-CoA. 3-Oxo-5,6-dehydrosuberyl-CoA semialdehyde + NADP+ + H2O <=> 3-Oxo-5,6-dehydrosuberyl-CoA + NADPH + H+ (R09820, EC 1.2.1.91). Catalysed by oxepin-CoA hydrolase / 3-oxo-5,6-dehydrosuberyl-CoA semialdehyde dehydrogenase: paaZ.
